# Biosynthesis of secondary metabolites - Mycolicibacterium anyangense (part 2 of 3)
KEGG pathway many01110
Organism: Mycolicibacterium anyangense (Prokaryotes > Bacteria > Actinomycetota > Mycolicibacterium)
Projected from a reference pathway through KEGG orthologs, so not all of it need apply to this organism.

Phenylalanine biosynthesis, chorismate => phenylpyruvate => phenylalanine (module M00024, partly present):
1) Chorismate <=> Prephenate (R01715, EC 5.4.99.5). Catalysed by chorismate mutase: MANY_14440, MANY_29340.
2) Prephenate <=> Phenylpyruvate. Prephenate <=> Phenylpyruvate + H2O + CO2 (R01373, EC 4.2.1.51). Catalysed by prephenate dehydratase: pheA (MANY_36620).
3) Phenylpyruvate <=> L-Phenylalanine. L-Phenylalanine + 2-Oxoglutarate <=> Phenylpyruvate + L-Glutamate (R00694, EC 2.6.1.9). Catalysed by histidinol-phosphate aminotransferase: hisC, pat.

Zeaxanthin biosynthesis, lycopene => beta-carotene => zeaxanthin (module M01045, partly present):
1) Lycopene <=> gamma-Carotene (R05341, EC 5.5.1.19). Catalysed by lycopene beta-cyclase: lcyB (MANY_40170).
2) gamma-Carotene <=> beta-Carotene (R03824, EC 5.5.1.19). Catalysed by lycopene beta-cyclase: lcyB.
3) beta-Carotene <=> beta-Cryptoxanthin. Reaction R07558. No gene is listed for this step.
4) beta-Cryptoxanthin <=> Zeaxanthin. Reaction R07559. No gene is listed for this step.

Further reactions:
  Obtusifoliol <=> 4alpha-Methyl-5alpha-ergosta-8,14,24(28)-trien-3beta-ol. Obtusifoliol + 3 [Reduced NADPH---hemoprotein reductase] + 3 Oxygen <=> 4alpha-Methyl-5alpha-ergosta-8,14,24(28)-trien-3beta-ol + Formate + 3 [Oxidized NADPH---hemoprotein reductase] + 4 H2O (R05731, EC 1.14.14.154). Catalysed by sterol 14alpha-demethylase: MANY_32040.
  Lanosterol <=> 4,4-Dimethyl-5alpha-cholesta-8,14,24-trien-3beta-ol. Lanosterol + 3 [Reduced NADPH---hemoprotein reductase] + 3 Oxygen <=> 4,4-Dimethyl-5alpha-cholesta-8,14,24-trien-3beta-ol + Formate + 3 [Oxidized NADPH---hemoprotein reductase] + 4 H2O (R05640, EC 1.14.14.154). Catalysed by sterol 14alpha-demethylase: MANY_32040.
  OPC8-CoA <=> trans-2-Enoyl-OPC8-CoA. OPC8-CoA + FAD <=> trans-2-Enoyl-OPC8-CoA + FADH2 (R07888, EC 1.3.3.6). Catalysed by acyl-CoA oxidase: MANY_19630.
  3-Oxo-OPC8-CoA <=> OPC6-CoA. OPC6-CoA + Acetyl-CoA <=> CoA + 3-Oxo-OPC8-CoA (R07891, EC 2.3.1.16). Catalysed by acetyl-CoA acyltransferase: MANY_04890, MANY_32720, MANY_32880, fadA_1 (MANY_01770), MANY_08790, MANY_09490, MANY_22120, MANY_26600, ltp1 (MANY_27630), fadA_3 (MANY_39180).
  OPC6-CoA <=> trans-2-Enoyl-OPC6-CoA. OPC6-CoA + FAD <=> trans-2-Enoyl-OPC6-CoA + FADH2 (R07892, EC 1.3.3.6). Catalysed by acyl-CoA oxidase: MANY_19630.
  3-Oxo-OPC6-CoA <=> OPC4-CoA. OPC4-CoA + Acetyl-CoA <=> CoA + 3-Oxo-OPC6-CoA (R07895, EC 2.3.1.16). Catalysed by acetyl-CoA acyltransferase: MANY_04890, MANY_32720, MANY_32880, fadA_1, MANY_08790, MANY_09490, MANY_22120, MANY_26600, ltp1, fadA_3.
  OPC4-CoA <=> trans-2-Enoyl-OPC4-CoA. OPC4-CoA + FAD <=> trans-2-Enoyl-OPC4-CoA + FADH2 (R07896, EC 1.3.3.6). Catalysed by acyl-CoA oxidase: MANY_19630.
  3-Oxo-OPC4-CoA <=> (+)-7-Isojasmonic acid CoA. (+)-7-Isojasmonic acid CoA + Acetyl-CoA <=> CoA + 3-Oxo-OPC4-CoA (R07899, EC 2.3.1.16). Catalysed by acetyl-CoA acyltransferase: MANY_04890, MANY_32720, MANY_32880, fadA_1, MANY_08790, MANY_09490, MANY_22120, MANY_26600, ltp1, fadA_3.
  Acetyl-CoA <=> Acetoacetyl-CoA. 2 Acetyl-CoA <=> CoA + Acetoacetyl-CoA (R00238, EC 2.3.1.16, 2.3.1.9). Catalysed by acetyl-CoA C-acetyltransferase: MANY_04680, MANY_04700, MANY_04890, MANY_06710, atoB_1 (MANY_08040), MANY_08440, MANY_08640, MANY_14880, MANY_22580, atoB_2 (MANY_24830), MANY_27330, MANY_29280, MANY_29750, fadA_2 (MANY_30530), MANY_30810, MANY_32460, MANY_32720, MANY_32880, MANY_41010, MANY_43970; acetyl-CoA acyltransferase: MANY_04890, MANY_32720, MANY_32880, fadA_1, MANY_08790, MANY_09490, MANY_22120, MANY_26600, ltp1, fadA_3.
  Acetoacetyl-CoA + Acetyl-CoA <=> (S)-3-Hydroxy-3-methylglutaryl-CoA. (S)-3-Hydroxy-3-methylglutaryl-CoA + CoA <=> Acetyl-CoA + H2O + Acetoacetyl-CoA (R01978, EC 2.3.3.10). Catalysed by hydroxymethylglutaryl-CoA synthase: MANY_04690.
  2-Phosphoglycolate <=> Glycolate. 2-Phosphoglycolate + H2O <=> Glycolate + Orthophosphate (R01334, EC 3.1.3.18). Catalysed by phosphoglycolate phosphatase: MANY_18870.
  Glycolate + Oxygen <=> Glyoxylate + Hydrogen peroxide (R00475, EC 1.1.3.15). Catalysed by glycolate dehydrogenase FAD-linked subunit: MANY_24140.
  Hydrogen peroxide <=> Oxygen. 2 Hydrogen peroxide <=> Oxygen + 2 H2O (R00009, EC 1.11.1.6). Catalysed by catalase: MANY_34950.
  Glycine <=> L-Serine. 5,10-Methylenetetrahydrofolate + Glycine + H2O <=> Tetrahydrofolate + L-Serine (R00945, EC 2.1.2.1). Catalysed by glycine hydroxymethyltransferase: glyA (MANY_27100).
  Glycine <=> Ammonia. Glycine + Tetrahydrofolate + NAD+ <=> 5,10-Methylenetetrahydrofolate + Ammonia + CO2 + NADH + H+ (R01221, EC 1.4.1.27). Catalysed by glycine cleavage system P protein (glycine dehydrogenase): gcvP (MANY_15300); dihydrolipoyl dehydrogenase: lpdA (MANY_46860); glycine cleavage system T protein (aminomethyltransferase): gcvT (MANY_18440); glycine cleavage system H protein: gcvH (MANY_15350).
  2-Methoxy-6-all-trans-polyprenyl-1,4-benzoquinol <=> 5-Methoxy-2-methyl-3-(all-trans-polyprenyl)benzene-1,4-diol. S-Adenosyl-L-methionine + 2-Methoxy-6-all-trans-polyprenyl-1,4-benzoquinol <=> S-Adenosyl-L-homocysteine + 5-Methoxy-2-methyl-3-(all-trans-polyprenyl)benzene-1,4-diol (R09737, EC 2.1.1.201). Catalysed by demethylmenaquinone methyltransferase / 2-methoxy-6-polyprenyl-1,4-benzoquinol methylase: menG.
  3,4-Dihydroxy-L-phenylalanine <=> 4,5-seco-Dopa. 3,4-Dihydroxy-L-phenylalanine + Oxygen <=> 4,5-seco-Dopa (R08836, EC 1.13.11.-). Catalysed by 4,5-DOPA dioxygenase extradiol: MANY_03040.
  D-Fructose 6-phosphate <=> D-Mannose 6-phosphate. D-Mannose 6-phosphate <=> D-Fructose 6-phosphate (R00772, EC 5.3.1.8). Catalysed by mannose-6-phosphate isomerase: manA (MANY_52750).
  D-Mannose 6-phosphate <=> D-Mannose 1-phosphate (R01818, EC 5.4.2.8). Catalysed by phosphomannomutase: pmmB (MANY_51960), manB_2 (MANY_52730).
  D-Mannose 1-phosphate <=> GDP-mannose. GTP + D-Mannose 1-phosphate <=> Diphosphate + GDP-mannose (R00885, EC 2.7.7.13). Catalysed by mannose-1-phosphate guanylyltransferase: manB_1 (MANY_52650).
  Anthraniloyl-CoA <=> 2-Methylquinolin-4-ol. Anthraniloyl-CoA + 2 Malonyl-CoA <=> 2-Methylquinolin-4-ol + 3 CO2 + 3 CoA (R12049, EC 2.3.1.-). Catalysed by acyl carrier protein: acpM (MANY_19060), MANY_51920, MANY_54040.
  Indoleglycerol phosphate <=> Indole. Indoleglycerol phosphate <=> Indole + D-Glyceraldehyde 3-phosphate (R02340, EC 4.2.1.20). Catalysed by tryptophan synthase alpha chain: trpA; tryptophan synthase beta chain: trpB.
  L-Methionine <=> S-Adenosyl-L-methionine. Orthophosphate + Diphosphate + S-Adenosyl-L-methionine <=> ATP + L-Methionine + H2O (R00177, EC 2.5.1.6). Catalysed by S-adenosylmethionine synthetase: metK (MANY_10090).
  L-4-Hydroxyphenylglycine + L-Arginine + L-Serine <=> Nocardicin G. 5 ATP + 3 L-4-Hydroxyphenylglycine + L-Arginine + L-Serine + H2O <=> 5 AMP + 5 Diphosphate + Nocardicin G + L-4-Hydroxyphenylglycyl-L-arginine (R10880). Catalysed by MbtH protein: MANY_00180.
  L-Tryptophan <=> Tryptamine. L-Tryptophan <=> Tryptamine + CO2 (R00685, EC 4.1.1.105, 4.1.1.28). Catalysed by aromatic-L-amino-acid/L-tryptophan decarboxylase: MANY_33210.
  delta-Carotene <=> alpha-Carotene (R06962, EC 5.5.1.19). Catalysed by lycopene beta-cyclase: lcyB.
  Fe-coproporphyrin III <=> Heme. Fe-coproporphyrin III + 2 Hydrogen peroxide <=> Heme + 2 CO2 + 4 H2O (R11522, EC 1.3.98.5). Catalysed by hydrogen peroxide-dependent heme synthase: MANY_07440.
  L-Arogenate <=> L-Phenylalanine. L-Arogenate <=> L-Phenylalanine + H2O + CO2 (R00691, EC 4.2.1.51). Catalysed by prephenate dehydratase: pheA.
  O-Acetyl-L-serine + Hydrogen sulfide <=> L-Cysteine. O-Acetyl-L-serine + Hydrogen sulfide <=> L-Cysteine + Acetate (R00897, EC 2.5.1.47). Catalysed by cysteine synthase: MANY_34480.
  Lanosterol <=> 4,4-Dimethyl-5alpha-cholesta-8,14,24-trien-3beta-ol. Lanosterol + 6 Reduced ferredoxin + 6 H+ + 3 Oxygen <=> 4,4-Dimethyl-5alpha-cholesta-8,14,24-trien-3beta-ol + Formate + 6 Oxidized ferredoxin + 4 H2O (R12323, EC 1.14.15.36). Catalysed by sterol 14alpha-demethylase: MANY_32040.
  Acyl-carrier protein + Malonyl-CoA <=> Malonyl-[acyl-carrier protein]. Malonyl-CoA + Acyl-carrier protein <=> CoA + Malonyl-[acyl-carrier protein] (R01626, EC 2.3.1.39). Catalysed by [acyl-carrier-protein] S-malonyltransferase: fabD (MANY_19050), fabD2 (MANY_49240).
  Links Long-chain acyl-[acyl-carrier protein] + Malonyl-[acyl-carrier protein] and Acyl-carrier protein + Long-chain 3-oxoacyl-[acyl-carrier protein]. Long-chain acyl-[acyl-carrier protein] + Malonyl-[acyl-carrier protein] <=> Long-chain 3-oxoacyl-[acyl-carrier protein] + CO2 + Acyl-carrier protein (R13258, EC 2.3.1.293). Catalysed by meromycolic acid 3-oxoacyl-[acyl-carrier protein] synthase I: MANY_19070.
  Links Very-long-chain acyl-[acyl-carrier protein] + Malonyl-[acyl-carrier protein] and Acyl-carrier protein + Very-long-chain 3-oxoacyl-[acyl-carrier protein]. Very-long-chain acyl-[acyl-carrier protein] + Malonyl-[acyl-carrier protein] <=> Very-long-chain 3-oxoacyl-[acyl-carrier protein] + CO2 + Acyl-carrier protein (R13262, EC 2.3.1.293). Catalysed by meromycolic acid 3-oxoacyl-[acyl-carrier protein] synthase I: MANY_19070.
  Ultra-long-chain mono-unsaturated acyl-[acyl-carrier protein] + Malonyl-[acyl-carrier protein] <=> Ultra-long-chain mono-unsaturated 3-oxo-fatty acyl-[acyl-carrier protein]. Ultra-long-chain mono-unsaturated acyl-[acyl-carrier protein] + Malonyl-[acyl-carrier protein] <=> Ultra-long-chain mono-unsaturated 3-oxo-fatty acyl-[acyl-carrier protein] + CO2 + Acyl-carrier protein (R13266, EC 2.3.1.293). Catalysed by meromycolic acid 3-oxoacyl-[acyl-carrier protein] synthase I: MANY_19070.
  Ultra-long-chain mono-unsaturated 3-oxo-fatty acyl-[acyl-carrier protein] <=> Ultra-long-chain mono-unsaturated (3R)-3-hydroxyacyl-[acyl-carrier protein]. Ultra-long-chain mono-unsaturated (3R)-3-hydroxyacyl-[acyl-carrier protein] + NADP+ <=> Ultra-long-chain mono-unsaturated 3-oxo-fatty acyl-[acyl-carrier protein] + NADPH + H+ (R13267, EC 1.1.1.-). Catalysed by meromycolic acid 3-oxoacyl-[acyl-carrier protein] reductase: fabG_3 (MANY_10890).
  Ultra-long-chain mono-unsaturated (3R)-3-hydroxyacyl-[acyl-carrier protein] <=> Ultra-long-chain mono-unsaturated trans-2-enoyl-[acyl-carrier protein]. Ultra-long-chain mono-unsaturated (3R)-3-hydroxyacyl-[acyl-carrier protein] <=> Ultra-long-chain mono-unsaturated trans-2-enoyl-[acyl-carrier protein] + H2O (R13268, EC 4.2.1.-). Catalysed by meromycolic acid (3R)-3-hydroxyacyl-[acyl-carrier protein] dehydratase HadA: MANY_48860; meromycolic acid (3R)-3-hydroxyacyl-[acyl-carrier protein] dehydratase HadB: MANY_48870; meromycolic acid (3R)-3-hydroxyacyl-[acyl-carrier protein] dehydratase HadAB: MANY_40380.
  Ultra-long-chain mono-unsaturated trans-2-enoyl-[acyl-carrier protein] <=> Ultra-long-chain mono-unsaturated acyl-[acyl-carrier protein]. Ultra-long-chain mono-unsaturated acyl-[acyl-carrier protein] + NAD+ <=> Ultra-long-chain mono-unsaturated trans-2-enoyl-[acyl-carrier protein] + NADH + H+ (R13269, EC 1.3.1.118). Catalysed by meromycolic acid enoyl-[acyl-carrier protein] reductase: inhA (MANY_10900).
  Ultra-long-chain di-unsaturated acyl-[acyl-carrier protein] + Malonyl-[acyl-carrier protein] <=> Ultra-long-chain di-unsaturated 3-oxo-fatty acyl-[acyl-carrier protein]. Ultra-long-chain di-unsaturated acyl-[acyl-carrier protein] + Malonyl-[acyl-carrier protein] <=> Ultra-long-chain di-unsaturated 3-oxo-fatty acyl-[acyl-carrier protein] + CO2 + Acyl-carrier protein (R13270, EC 2.3.1.294). Catalysed by meromycolic acid 3-oxoacyl-[acyl-carrier protein] synthase II: MANY_19080, MANY_48670.
  Ultra-long-chain di-unsaturated 3-oxo-fatty acyl-[acyl-carrier protein] <=> Ultra-long-chain di-unsaturated (3R)-3-hydroxyacyl-[acyl-carrier protein]. Ultra-long-chain di-unsaturated (3R)-3-hydroxyacyl-[acyl-carrier protein] + NADP+ <=> Ultra-long-chain di-unsaturated 3-oxo-fatty acyl-[acyl-carrier protein] + NADPH + H+ (R13271, EC 1.1.1.-). Catalysed by meromycolic acid 3-oxoacyl-[acyl-carrier protein] reductase: fabG_3.
  Ultra-long-chain di-unsaturated (3R)-3-hydroxyacyl-[acyl-carrier protein] <=> Ultra-long-chain di-unsaturated trans-2-enoyl-[acyl-carrier protein]. Ultra-long-chain di-unsaturated (3R)-3-hydroxyacyl-[acyl-carrier protein] <=> Ultra-long-chain di-unsaturated trans-2-enoyl-[acyl-carrier protein] + H2O (R13272, EC 4.2.1.-). Catalysed by meromycolic acid (3R)-3-hydroxyacyl-[acyl-carrier protein] dehydratase HadB: MANY_48870; meromycolic acid (3R)-3-hydroxyacyl-[acyl-carrier protein] dehydratase HadC: MANY_48880; meromycolic acid (3R)-3-hydroxyacyl-[acyl-carrier protein] dehydratase HadD: MANY_47270.
  Ultra-long-chain di-unsaturated trans-2-enoyl-[acyl-carrier protein] <=> Ultra-long-chain di-unsaturated acyl-[acyl-carrier protein]. Ultra-long-chain di-unsaturated acyl-[acyl-carrier protein] + NAD+ <=> Ultra-long-chain di-unsaturated trans-2-enoyl-[acyl-carrier protein] + NADH + H+ (R13273, EC 1.3.1.118). Catalysed by meromycolic acid enoyl-[acyl-carrier protein] reductase: inhA.
  Acetyl-CoA <=> Malonyl-CoA. ATP + Acetyl-CoA + HCO3- <=> ADP + Orthophosphate + Malonyl-CoA (R00742, EC 6.4.1.2). Catalysed by acetyl-CoA carboxylase biotin carboxyl carrier protein: MANY_53200; acetyl-CoA/propionyl-CoA/long-chain acyl-CoA carboxylase, biotin carboxylase, biotin carboxyl carrier protein: MANY_52480; acetyl-CoA/propionyl-CoA carboxylase carboxyl transferase subunit: accD6 (MANY_19090).
  Acetaldehyde <=> Acetate. Acetaldehyde + NAD+ + H2O <=> Acetate + NADH + H+ (R00710, EC 1.2.1.3). Catalysed by aldehyde dehydrogenase (NAD+): MANY_01660, MANY_02130, MANY_04840, MANY_08400, MANY_14940, MANY_15860, MANY_24610, MANY_24850, MANY_32000, MANY_41320, MANY_42480, MANY_43730.
  Acetate <=> Acetyl-CoA. ATP + Acetate + CoA <=> AMP + Diphosphate + Acetyl-CoA (R00235, EC 6.2.1.1). Catalysed by acetyl-CoA synthetase: acs (MANY_01820), MANY_34300.
  Propanoyl-CoA + Acetyl-CoA <=> 2-Methylacetoacetyl-CoA. Propanoyl-CoA + Acetyl-CoA <=> CoA + 2-Methylacetoacetyl-CoA (R00927, EC 2.3.1.16). Catalysed by acetyl-CoA acyltransferase: MANY_04890, MANY_32720, MANY_32880, fadA_1, MANY_08790, MANY_09490, MANY_22120, MANY_26600, ltp1, fadA_3.
  cis-beta-D-Glucosyl-2-hydroxycinnamate <=> cis-2-Hydroxycinnamate. cis-beta-D-Glucosyl-2-hydroxycinnamate + H2O <=> cis-2-Hydroxycinnamate + D-Glucose (R04998, EC 3.2.1.21). Catalysed by beta-glucosidase: MANY_50630.
  Acetaldehyde <=> Acetate. Acetaldehyde + NADP+ + H2O <=> Acetate + NADPH + H+ (R00711, EC 1.2.1.-). Catalysed by aldehyde dehydrogenase: MANY_50520.
  Malonyl-CoA <=> Dodecanoyl-[acyl-carrier protein]. Malonyl-CoA + Acetyl-CoA <=> Dodecanoyl-[acyl-carrier protein] (R11671). Catalysed by 3-oxoacyl-[acyl-carrier protein] reductase: MANY_01780, fabG_1 (MANY_04610), fabG_2 (MANY_08930), fabG_4 (MANY_26340), MANY_26920, MANY_30090, fabG_5 (MANY_30820), MANY_32900, MANY_34750, fabG_8 (MANY_39160), MANY_40110, MANY_40960, MANY_41180, fabG4 (MANY_43960), MANY_45410; [acyl-carrier-protein] S-malonyltransferase: fabD, fabD2.
  Pyruvate <=> Phosphoenolpyruvate. ATP + Pyruvate + H2O <=> AMP + Phosphoenolpyruvate + Orthophosphate (R00199, EC 2.7.9.2). Catalysed by pyruvate, water dikinase: MANY_21900.
  Pyruvate <=> Phosphoenolpyruvate. ATP + Pyruvate <=> ADP + Phosphoenolpyruvate (R00200, EC 2.7.1.40). Catalysed by pyruvate kinase: pyk (MANY_11920), MANY_17770.
  Pyruvate <=> Acetyl-CoA. Pyruvate + CoA + NAD+ <=> Acetyl-CoA + CO2 + NADH + H+ (R00209, EC 1.2.1.104). Catalysed by pyruvate dehydrogenase E1 component: aceE (MANY_19030), MANY_39090; dihydrolipoyl dehydrogenase: lpdA; pyruvate dehydrogenase E2 component (dihydrolipoyllysine-residue acetyltransferase): MANY_18480.
  Pyruvate <=> Acetyl-CoA. 2 Reduced ferredoxin + Acetyl-CoA + CO2 + 2 H+ <=> 2 Oxidized ferredoxin + Pyruvate + CoA (R01196, EC 1.2.7.11). Catalysed by 2-oxoglutarate/2-oxoacid ferredoxin oxidoreductase subunit alpha: MANY_20580; 2-oxoglutarate/2-oxoacid ferredoxin oxidoreductase subunit beta: korB (MANY_20570).
  Oxaloacetate <=> Phosphoenolpyruvate. GTP + Oxaloacetate <=> GDP + Phosphoenolpyruvate + CO2 (R00431, EC 4.1.1.32). Catalysed by phosphoenolpyruvate carboxykinase (GTP): pckG (MANY_43410).
  Oxaloacetate <=> Phosphoenolpyruvate. ITP + Oxaloacetate <=> IDP + Phosphoenolpyruvate + CO2 (R00726, EC 4.1.1.32). Catalysed by phosphoenolpyruvate carboxykinase (GTP): pckG.
  Sinapyl alcohol <=> Syringyl lignin (R03919, EC 1.11.1.21). Catalysed by catalase-peroxidase: katG1 (MANY_13740).
  3,4-Dihydroxy-L-phenylalanine <=> Dopamine. 3,4-Dihydroxy-L-phenylalanine <=> Dopamine + CO2 (R02080, EC 4.1.1.28). Catalysed by aromatic-L-amino-acid/L-tryptophan decarboxylase: MANY_33210.
  Dopamine <=> 3,4-Dihydroxyphenylacetaldehyde. Dopamine + H2O + Oxygen <=> 3,4-Dihydroxyphenylacetaldehyde + Ammonia + Hydrogen peroxide (R04300, EC 1.4.3.21, 1.4.3.4). Catalysed by monoamine oxidase: MANY_00310, aofH (MANY_35430); primary-amine oxidase: MANY_05140.
  L-Tyrosine <=> 3-(4-Hydroxyphenyl)pyruvate. L-Tyrosine + 2-Oxoglutarate <=> 3-(4-Hydroxyphenyl)pyruvate + L-Glutamate (R00734, EC 2.6.1.9). Catalysed by histidinol-phosphate aminotransferase: hisC, pat.
  L-Tyrosine <=> Tyramine. L-Tyrosine <=> Tyramine + CO2 (R00736, EC 4.1.1.28). Catalysed by aromatic-L-amino-acid/L-tryptophan decarboxylase: MANY_33210.
  Coniferyl alcohol <=> Guaiacyl lignin (R02596, EC 1.11.1.21). Catalysed by catalase-peroxidase: katG1.
  4-Coumaryl alcohol <=> p-Hydroxyphenyl lignin (R04007, EC 1.11.1.21). Catalysed by catalase-peroxidase: katG1.
  all-trans-Neurosporene <=> beta-Zeacarotene (R04801, EC 5.5.1.19). Catalysed by lycopene beta-cyclase: lcyB.
  Isopentenyl diphosphate + Geranyl diphosphate <=> 2-cis,6-trans-Farnesyl diphosphate. Geranyl diphosphate + Isopentenyl diphosphate <=> 2-cis,6-trans-Farnesyl diphosphate + Diphosphate (R08528, EC 2.5.1.68). Catalysed by short-chain Z-isoprenyl diphosphate synthase: uppS_2 (MANY_27180).
  2-cis,6-trans-Farnesyl diphosphate <=> trans,octacis-Decaprenyl diphosphate. 2-cis,6-trans-Farnesyl diphosphate + 7 Isopentenyl diphosphate <=> trans,octacis-Decaprenyl diphosphate + 7 Diphosphate (R09244, EC 2.5.1.86). Catalysed by trans,polycis-decaprenyl diphosphate synthase: uppS_1 (MANY_19810).
  Dimethylallyl diphosphate <=> tRNA containing 6-isopentenyladenosine. Dimethylallyl diphosphate + tRNA adenine <=> Diphosphate + tRNA containing 6-isopentenyladenosine (R01122, EC 2.5.1.75). Catalysed by tRNA dimethylallyltransferase: miaA (MANY_06980).
  Dimethylallyl diphosphate <=> 1-Hydroxy-2-methyl-2-butenyl 4-diphosphate. Dimethylallyl diphosphate + 2 Oxidized ferredoxin + H2O <=> 1-Hydroxy-2-methyl-2-butenyl 4-diphosphate + 2 Reduced ferredoxin + 2 H+ (R08210, EC 1.17.7.4). Catalysed by 4-hydroxy-3-methylbut-2-en-1-yl diphosphate reductase: ispH.
  Menaquinone <=> Menaquinol. Menaquinone + H+ + NADH <=> Menaquinol + NAD+ (R02964, EC 1.6.5.2). Catalysed by NAD(P)H dehydrogenase (quinone): MANY_39920.
  2,3-Dihydroxybenzoate <=> Enterochelin. 6 ATP + 3 2,3-Dihydroxybenzoate + 3 L-Serine <=> Enterochelin + 6 AMP + 6 Diphosphate (R07644, EC 6.3.2.14). Catalysed by enterobactin synthetase component D / holo-[acyl-carrier protein] synthase: MANY_06230.
  Phylloquinol <=> Phylloquinone. Phylloquinone + NADH + H+ <=> Phylloquinol + NAD+ (R03816, EC 1.6.5.2). Catalysed by NAD(P)H dehydrogenase (quinone): MANY_39920.
  Diacetyl <=> (S)-Acetoin. Diacetyl + NADH + H+ <=> (S)-Acetoin + NAD+ (R09078, EC 1.1.1.304). Catalysed by meso-butanediol dehydrogenase / (S,S)-butanediol dehydrogenase / diacetyl reductase: MANY_08080, MANY_09900, MANY_46810, MANY_48790.
  L-Valine <=> 3-Methyl-2-oxobutanoic acid. L-Valine + Pyruvate <=> 3-Methyl-2-oxobutanoic acid + L-Alanine (R01215, EC 2.6.1.66). Catalysed by alanine-synthesizing transaminase: MANY_45010, MANY_54090.
  2-Oxoglutarate <=> Succinyl-CoA. 2 Reduced ferredoxin + Succinyl-CoA + CO2 + 2 H+ <=> 2 Oxidized ferredoxin + 2-Oxoglutarate + CoA (R01197, EC 1.2.7.11, 1.2.7.3). Catalysed by 2-oxoglutarate/2-oxoacid ferredoxin oxidoreductase subunit alpha: MANY_20580; 2-oxoglutarate/2-oxoacid ferredoxin oxidoreductase subunit beta: korB.
  2-Oxoglutarate <=> Succinyl-CoA. 2-Oxoglutarate + CoA + NAD+ <=> Succinyl-CoA + CO2 + NADH + H+ (R08549, EC 1.2.1.105). Catalysed by dihydrolipoyl dehydrogenase: lpdA; multifunctional 2-oxoglutarate metabolism enzyme: kgd (MANY_24980).
  L-Glutamate <=> 2-Oxoglutarate. 2 L-Glutamate + NADP+ <=> L-Glutamine + 2-Oxoglutarate + NADPH + H+ (R00114, EC 1.4.1.13). Catalysed by glutamate synthase (NADPH) large chain: MANY_11900, MANY_41810; glutamate synthase (NADPH) small chain: MANY_11910, gltD (MANY_41820).
  L-Glutamate <=> L-Glutamyl 5-phosphate. ATP + L-Glutamate <=> ADP + L-Glutamyl 5-phosphate (R00239, EC 2.7.2.11). Catalysed by glutamate 5-kinase: proB (MANY_20400).
  L-Glutamate <=> N-Acetyl-L-glutamate. Acetyl-CoA + L-Glutamate <=> CoA + N-Acetyl-L-glutamate (R00259, EC 2.3.1.1). Catalysed by amino-acid N-acetyltransferase: argA (MANY_06760); glutamate N-acetyltransferase / amino-acid N-acetyltransferase: argJ (MANY_16500); N-acetylglutamate synthase: MANY_46380.
  N-Acetyl-L-glutamate <=> N-Acetyl-L-glutamate 5-phosphate. ATP + N-Acetyl-L-glutamate <=> ADP + N-Acetyl-L-glutamate 5-phosphate (R02649, EC 2.7.2.8). Catalysed by acetylglutamate kinase: argB (MANY_16490).
  Uroporphyrinogen I <=> Coproporphyrinogen I. Uroporphyrinogen I <=> Coproporphyrinogen I + 4 CO2 (R04972, EC 4.1.1.37). Catalysed by uroporphyrinogen decarboxylase: hemE.
  Coproporphyrinogen III <=> Coproporphyrin III. Coproporphyrinogen III + 3 Oxygen <=> Coproporphyrin III + 3 Hydrogen peroxide (R04178, EC 1.3.3.15). Catalysed by protoporphyrinogen/coproporphyrinogen III oxidase: hemY_1, hemY_2.
  Protoporphyrin <=> Magnesium protoporphyrin. ATP + Protoporphyrin + Magnesium cation + H2O <=> ADP + Orthophosphate + Magnesium protoporphyrin + 2 H+ (R03877, EC 6.6.1.1). Catalysed by magnesium chelatase subunit D: MANY_05930; magnesium chelatase subunit I: MANY_29190.
  Heme <=> Heme O. Heme + H2O + trans,trans-Farnesyl diphosphate <=> Heme O + Diphosphate (R07411, EC 2.5.1.141). Catalysed by heme o synthase: ctaB (MANY_10590).
  Heme O <=> Heme A. Heme O + H2O + 2 Acceptor <=> Heme A + 2 Reduced acceptor (R07412, EC 1.17.99.9). Catalysed by heme a synthase: MANY_10630.
  Heme <=> Biliverdin-IX-delta. Heme + 3 Reduced acceptor + 3 Oxygen <=> Biliverdin-IX-delta + CO + Fe2+ + 3 Acceptor + 3 H2O (R11816, EC 1.14.99.58). Catalysed by heme oxygenase (biliverdin-IX-beta and delta-forming): MANY_37210.
  3-Phospho-D-glycerate <=> 3-Phospho-D-glyceroyl phosphate. ATP + 3-Phospho-D-glycerate <=> ADP + 3-Phospho-D-glyceroyl phosphate (R01512, EC 2.7.2.3). Catalysed by phosphoglycerate kinase: pgk (MANY_10470).
  3-Phospho-D-glycerate <=> 3-Phosphonooxypyruvate. 3-Phospho-D-glycerate + NAD+ <=> 3-Phosphonooxypyruvate + NADH + H+ (R01513, EC 1.1.1.95). Catalysed by D-3-phosphoglycerate dehydrogenase / 2-oxoglutarate reductase: serA_2 (MANY_03860).
  L-Serine <=> Pyruvate. L-Serine <=> Pyruvate + Ammonia (R00220, EC 4.3.1.17, 4.3.1.19). Catalysed by L-serine dehydratase: sdaA (MANY_38450); threonine dehydratase: ilvA (MANY_11370), MANY_40480.
  L-Serine <=> O-Phospho-L-serine. O-Phospho-L-serine + H2O <=> L-Serine + Orthophosphate (R00582, EC 3.1.3.3). Catalysed by phosphoserine phosphatase: serB (MANY_03200).
  O-Phospho-L-serine <=> 3-Phosphonooxypyruvate. O-Phospho-L-serine + 2-Oxoglutarate <=> 3-Phosphonooxypyruvate + L-Glutamate (R04173, EC 2.6.1.52). Catalysed by phosphoserine aminotransferase: serC (MANY_30250).
  L-Serine <=> L-Cysteine. L-Serine + Hydrogen sulfide <=> L-Cysteine + H2O (R00891, EC 4.2.1.22). Catalysed by cystathionine beta-synthase: MANY_27300.
  L-Serine <=> L-Cystathionine. L-Serine + L-Homocysteine <=> L-Cystathionine + H2O (R01290, EC 4.2.1.22). Catalysed by cystathionine beta-synthase: MANY_27300.
  L-Cystathionine <=> L-Cysteine. L-Cystathionine + H2O <=> L-Cysteine + Ammonia + 2-Oxobutanoate (R01001, EC 4.4.1.1). Catalysed by cystathionine gamma-lyase: MANY_04020.
  L-Homocysteine <=> L-Methionine. 5-Methyltetrahydrofolate + L-Homocysteine <=> Tetrahydrofolate + L-Methionine (R00946, EC 2.1.1.13). Catalysed by 5-methyltetrahydrofolate--homocysteine methyltransferase: metH (MANY_17420).
  2-(2'-Methylthio)ethylmalic acid <=> 3-(2'-Methylthio)ethylmalic acid (R08620, EC 4.2.1.170). Catalysed by 3-isopropylmalate/(R)-2-methylmalate dehydratase large subunit: leuC.
  2-Oxo-5-methylthiopentanoic acid <=> Homomethionine. 2-Oxo-5-methylthiopentanoic acid + L-Amino acid <=> Homomethionine + 2-Oxo acid (R08622, EC 2.6.1.-). Catalysed by branched-chain amino acid aminotransferase: ilvE.
  L-Homocysteine <=> L-Methionine. S-Methyl-L-methionine + L-Homocysteine <=> 2 L-Methionine (R11063, EC 2.1.1.10). Catalysed by homocysteine S-methyltransferase: mmuM (MANY_40280).
  D-Glycerate <=> 2-Phospho-D-glycerate. D-Glycerate + ATP <=> 2-Phospho-D-glycerate + ADP (R08572, EC 2.7.1.165). Catalysed by glycerate 2-kinase: MANY_18370.
  2-Phospho-D-glycerate <=> Phosphoenolpyruvate. 2-Phospho-D-glycerate <=> Phosphoenolpyruvate + H2O (R00658, EC 4.2.1.11). Catalysed by enolase 1/2/3: eno (MANY_28270).
  2-Phospho-D-glycerate <=> 3-Phospho-D-glycerate (R01518, EC 5.4.2.11). Catalysed by 2,3-bisphosphoglycerate-dependent phosphoglycerate mutase: gpmA (MANY_47140).
  Ammonia <=> Carbamoyl phosphate. ATP + Ammonia + HCO3- <=> ADP + Carbamoyl phosphate + H2O (R00150, EC 2.7.2.2). Catalysed by carbamate kinase: MANY_21350.
  Ammonia <=> L-Glutamine. L-Glutamine + H2O <=> L-Glutamate + Ammonia (R00256, EC 3.5.1.2, 6.3.5.5). Catalysed by glutaminase: MANY_22690; carbamoyl-phosphate synthase large subunit: carB; carbamoyl-phosphate synthase small subunit: carA; phosphoribosylformylglycinamidine synthase subunit PurQ / glutaminase: purQ (MANY_31420).
  L-Proline <=> (S)-1-Pyrroline-5-carboxylate. L-Proline + NAD+ <=> (S)-1-Pyrroline-5-carboxylate + NADH + H+ (R01248, EC 1.5.1.2). Catalysed by pyrroline-5-carboxylate reductase: proC (MANY_47230).
  L-Proline <=> (S)-1-Pyrroline-5-carboxylate. L-Proline + NADP+ <=> (S)-1-Pyrroline-5-carboxylate + NADPH + H+ (R01251, EC 1.5.1.2). Catalysed by pyrroline-5-carboxylate reductase: proC.
  L-Proline <=> (S)-1-Pyrroline-5-carboxylate. L-Proline + Quinone <=> (S)-1-Pyrroline-5-carboxylate + Hydroquinone (R01253, EC 1.5.5.2). Catalysed by proline dehydrogenase: MANY_25540.
  ATP + Glycerol <=> ADP + sn-Glycerol 3-phosphate (R00847, EC 2.7.1.30). Catalysed by glycerol kinase: MANY_14180, glpK (MANY_34830).
  Links sn-Glycerol 3-phosphate and Glycerol. sn-Glycerol 3-phosphate + H2O <=> Glycerol + Orthophosphate (R00841, EC 3.1.3.21). Catalysed by glycerol-1-phosphatase: MANY_16310.
  Links 1-Acylglycerol and Glycerol. 1-Acylglycerol + H2O <=> Glycerol + Fatty acid (R01351, EC 3.1.1.23). Catalysed by acylglycerol lipase: MANY_42990.
  Links D-Glyceraldehyde and D-Glycerate. D-Glyceraldehyde + NAD+ + H2O <=> D-Glycerate + NADH + H+ (R01752, EC 1.2.1.3). Catalysed by aldehyde dehydrogenase (NAD+): MANY_01660, MANY_02130, MANY_04840, MANY_08400, MANY_14940, MANY_15860, MANY_24610, MANY_24850, MANY_32000, MANY_41320, MANY_42480, MANY_43730.
  Links Triacylglycerol and 1,2-Diacyl-sn-glycerol. Triacylglycerol + H2O <=> 1,2-Diacyl-sn-glycerol + Fatty acid (R02250, EC 3.1.1.3). Catalysed by triacylglycerol lipase: MANY_01080.
  Phosphatidate <=> CDP-diacylglycerol. CDP-diacylglycerol + H2O <=> CMP + Phosphatidate (R01797, EC 3.6.1.26). Catalysed by CDP-diacylglycerol pyrophosphatase: cdh (MANY_13880).
  CDP-diacylglycerol <=> Phosphatidylserine. CDP-diacylglycerol + L-Serine <=> CMP + Phosphatidylserine (R01800, EC 2.7.8.8). Catalysed by CDP-diacylglycerol---serine O-phosphatidyltransferase: pssA (MANY_46560).
  Phosphatidylserine <=> Phosphatidylethanolamine. Phosphatidylserine <=> Phosphatidylethanolamine + CO2 (R02055, EC 4.1.1.65). Catalysed by phosphatidylserine decarboxylase: psd (MANY_46570).
  Phosphatidate <=> CDP-diacylglycerol. CTP + Phosphatidate <=> Diphosphate + CDP-diacylglycerol (R01799, EC 2.7.7.41). Catalysed by phosphatidate cytidylyltransferase: cdsA (MANY_05180).
  Phosphatidate <=> 1-Acyl-sn-glycerol 3-phosphate. Phosphatidate + CoA <=> 1-Acyl-sn-glycerol 3-phosphate + Acyl-CoA (R02241, EC 2.3.1.51). Catalysed by 1-acyl-sn-glycerol-3-phosphate acyltransferase: MANY_18120.
  Phosphatidylcholine <=> 1,2-Diacyl-sn-glycerol. Phosphatidylcholine + H2O <=> 1,2-Diacyl-sn-glycerol + Choline phosphate (R01312, EC 3.1.4.3). Catalysed by phospholipase C: plcC (MANY_21200).
  1,2-Diacyl-sn-glycerol <=> Phosphatidate. ATP + 1,2-Diacyl-sn-glycerol <=> ADP + Phosphatidate (R02240, EC 2.7.1.107). Catalysed by diacylglycerol kinase (ATP): MANY_19140.
  Links Triacylglycerol and 1,2-Diacyl-sn-glycerol. Triacylglycerol + CoA <=> 1,2-Diacyl-sn-glycerol + Acyl-CoA (R02251, EC 2.3.1.20). Catalysed by wax synthase / diacylglycerol O-acyltransferase: MANY_18690, MANY_21170, MANY_21880, MANY_23800, MANY_25830, MANY_35480, MANY_40800, MANY_43590, MANY_53040; diacylglycerol O-acyltransferase / trehalose O-mycolyltransferase / mycolyltransferase Ag85: fbpB_1 (MANY_00650), MANY_14830, fbpB_2 (MANY_36360), MANY_36370.
  Phosphatidylethanolamine <=> 1,2-Diacyl-sn-glycerol. Phosphatidylethanolamine + H2O <=> 1,2-Diacyl-sn-glycerol + Ethanolamine phosphate (R02052, EC 3.1.4.3). Catalysed by phospholipase C: plcC.
  ADP <=> ATP. ATP + NDP <=> ADP + Nucleoside triphosphate (R00331, EC 2.7.4.6). Catalysed by nucleoside-diphosphate kinase: ndk (MANY_20450).
  L-Ornithine <=> L-Glutamate 5-semialdehyde. L-Ornithine + 2-Oxoglutarate <=> L-Glutamate 5-semialdehyde + L-Glutamate (R00667, EC 2.6.1.13). Catalysed by ornithine--oxo-acid transaminase: rocD (MANY_49550).
  L-Glutamate 5-semialdehyde <=> L-Glutamyl 5-phosphate. L-Glutamate 5-semialdehyde + Orthophosphate + NADP+ <=> L-Glutamyl 5-phosphate + NADPH + H+ (R03313, EC 1.2.1.41). Catalysed by glutamate-5-semialdehyde dehydrogenase: proA (MANY_20340).
  N-Acetyl-L-glutamate 5-semialdehyde <=> N-Acetyl-L-glutamate 5-phosphate. N-Acetyl-L-glutamate 5-semialdehyde + Orthophosphate + NADP+ <=> N-Acetyl-L-glutamate 5-phosphate + NADPH + H+ (R03443, EC 1.2.1.38). Catalysed by N-acetyl-gamma-glutamyl-phosphate reductase: argC (MANY_16510).
  N-Methylputrescine <=> 1-Methylpyrrolinium. N-Methylputrescine + Oxygen + H+ <=> 1-Methylpyrrolinium + Hydrogen peroxide + Ammonia (R04027, EC 1.4.3.21). Catalysed by primary-amine oxidase: MANY_05140.
  sn-Glycerol 3-phosphate <=> Glycerone phosphate. sn-Glycerol 3-phosphate + NAD+ <=> Glycerone phosphate + NADH + H+ (R00842, EC 1.1.1.94). Catalysed by glycerol-3-phosphate dehydrogenase (NAD(P)+): gpsA (MANY_04010), gpsA2 (MANY_48250).
  sn-Glycerol 3-phosphate <=> Glycerone phosphate. sn-Glycerol 3-phosphate + NADP+ <=> Glycerone phosphate + NADPH + H+ (R00844, EC 1.1.1.94). Catalysed by glycerol-3-phosphate dehydrogenase (NAD(P)+): gpsA, gpsA2.
  sn-Glycerol 3-phosphate <=> Glycerone phosphate. sn-Glycerol 3-phosphate + FAD <=> Glycerone phosphate + FADH2 (R00848, EC 1.1.5.3). Catalysed by glycerol-3-phosphate dehydrogenase: MANY_14170, glpD1 (MANY_19110), glpD2 (MANY_52060).
  sn-Glycerol 3-phosphate <=> 1-Acyl-sn-glycerol 3-phosphate. sn-Glycerol 3-phosphate + Acyl-CoA <=> 1-Acyl-sn-glycerol 3-phosphate + CoA (R00851, EC 2.3.1.15). Catalysed by glycerol-3-phosphate O-acyltransferase: MANY_21150.
  D-Ribulose 5-phosphate <=> D-Xylulose 5-phosphate (R01529, EC 5.1.3.1). Catalysed by ribulose-phosphate 3-epimerase: rpe (MANY_10180).
  2-Polyprenyl-6-methoxy-1,4-benzoquinone <=> 2-Polyprenyl-3-methyl-6-methoxy-1,4-benzoquinone. 2-Polyprenyl-6-methoxy-1,4-benzoquinone + S-Adenosyl-L-methionine <=> 2-Polyprenyl-3-methyl-6-methoxy-1,4-benzoquinone + S-Adenosyl-L-homocysteine (R08774). Catalysed by demethylmenaquinone methyltransferase / 2-methoxy-6-polyprenyl-1,4-benzoquinol methylase: menG.
